# Microbial metabolism in diverse environments - Helicobacter acinonychis
KEGG pathway hac01120
Organism: Helicobacter acinonychis (Prokaryotes > Bacteria > Campylobacterota > Helicobacter)
Genes are placed on KEGG's reference pathway by orthology. The organism may not use every step.
Class: Pathway map

Pentose phosphate pathway, non-oxidative phase, fructose-6P => ribose-5P (module M00007, complete in this genome)
(1) D-Fructose 6-phosphate + D-Glyceraldehyde 3-phosphate <=> D-Erythrose 4-phosphate + D-Xylulose 5-phosphate (R01067, EC 2.2.1.1). Catalysed by transketolase: tktA (Hac_0794).
(2) D-Erythrose 4-phosphate + D-Fructose 6-phosphate <=> Sedoheptulose 7-phosphate + D-Glyceraldehyde 3-phosphate. Sedoheptulose 7-phosphate + D-Glyceraldehyde 3-phosphate <=> D-Erythrose 4-phosphate + D-Fructose 6-phosphate (R08575, EC 2.2.1.2). Catalysed by transaldolase: tal (Hac_1755).
(3) Sedoheptulose 7-phosphate + D-Glyceraldehyde 3-phosphate <=> D-Ribose 5-phosphate + D-Xylulose 5-phosphate (R01641, EC 2.2.1.1). Catalysed by transketolase: tktA.
(4) D-Xylulose 5-phosphate <=> D-Ribulose 5-phosphate. D-Ribulose 5-phosphate <=> D-Xylulose 5-phosphate (R01529, EC 5.1.3.1). Catalysed by ribulose-phosphate 3-epimerase: rpe (Hac_1779).
(5) D-Ribulose 5-phosphate <=> D-Ribose 5-phosphate. D-Ribose 5-phosphate <=> D-Ribulose 5-phosphate (R01056, EC 5.3.1.6). Catalysed by ribose 5-phosphate isomerase B: rpiB (Hac_1438).

Entner-Doudoroff pathway, glucose-6P => glyceraldehyde-3P + pyruvate (module M00008, complete in this genome)
(1) beta-D-Glucose 6-phosphate <=> D-Glucono-1,5-lactone 6-phosphate. beta-D-Glucose 6-phosphate + NADP+ <=> D-Glucono-1,5-lactone 6-phosphate + NADPH + H+ (R02736, EC 1.1.1.363, 1.1.1.49). Catalysed by glucose-6-phosphate 1-dehydrogenase: unnamed protein product (Hac_0441).
(2) D-Glucono-1,5-lactone 6-phosphate <=> 6-Phospho-D-gluconate. D-Glucono-1,5-lactone 6-phosphate + H2O <=> 6-Phospho-D-gluconate (R02035, EC 3.1.1.31). Catalysed by 6-phosphogluconolactonase: pgl (Hac_0440).
(3) 6-Phospho-D-gluconate <=> 2-Dehydro-3-deoxy-6-phospho-D-gluconate. 6-Phospho-D-gluconate <=> 2-Dehydro-3-deoxy-6-phospho-D-gluconate + H2O (R02036, EC 4.2.1.12). Catalysed by phosphogluconate dehydratase: edd (Hac_0442).
(4) 2-Dehydro-3-deoxy-6-phospho-D-gluconate <=> D-Glyceraldehyde 3-phosphate + Pyruvate (R05605, EC 4.1.2.14). Catalysed by 2-dehydro-3-deoxyphosphogluconate aldolase / (4S)-4-hydroxy-2-oxoglutarate aldolase: eda (Hac_0443).

Phosphate acetyltransferase-acetate kinase pathway, acetyl-CoA => acetate (module M00579, complete in this genome)
(1) Acetyl-CoA <=> Acetyl phosphate. Acetyl-CoA + Orthophosphate <=> CoA + Acetyl phosphate (R00230, EC 2.3.1.8). Catalysed by phosphate acetyltransferase: pta (Hac_1290).
(2) Acetyl phosphate <=> Acetate. ATP + Acetate <=> ADP + Acetyl phosphate (R00315, EC 2.7.2.1). Catalysed by acetate kinase: ackA (Hac_1289).

Reductive pentose phosphate cycle (Calvin cycle) (module M00165, partly present)
(1) CO2 + D-Ribulose 1,5-bisphosphate <=> 3-Phospho-D-glycerate. Reaction R00024. No gene is listed for this step.
(2) 3-Phospho-D-glycerate <=> 3-Phospho-D-glyceroyl phosphate. ATP + 3-Phospho-D-glycerate <=> ADP + 3-Phospho-D-glyceroyl phosphate (R01512, EC 2.7.2.3). Catalysed by phosphoglycerate kinase: pgk (Hac_0274).
(3) 3-Phospho-D-glyceroyl phosphate <=> D-Glyceraldehyde 3-phosphate. D-Glyceraldehyde 3-phosphate + Orthophosphate + NAD+ <=> 3-Phospho-D-glyceroyl phosphate + NADH + H+ (R01061, EC 1.2.1.12). Catalysed by glyceraldehyde 3-phosphate dehydrogenase (phosphorylating): gap (Hac_0275), gapA (Hac_0698).
(4) D-Glyceraldehyde 3-phosphate <=> Glycerone phosphate (R01015, EC 5.3.1.1). Catalysed by triosephosphate isomerase (TIM): tim (Hac_0379).
(5) D-Glyceraldehyde 3-phosphate + Glycerone phosphate <=> D-Fructose 1,6-bisphosphate. D-Fructose 1,6-bisphosphate <=> Glycerone phosphate + D-Glyceraldehyde 3-phosphate (R01068, EC 4.1.2.13). Catalysed by fructose-bisphosphate aldolase, class II: fba (Hac_0357).
(6) D-Fructose 1,6-bisphosphate <=> D-Fructose 6-phosphate. D-Fructose 1,6-bisphosphate + H2O <=> D-Fructose 6-phosphate + Orthophosphate (R00762, EC 3.1.3.11). Catalysed by fructose-1,6-bisphosphatase I: fbp (Hac_1780).
(7) D-Fructose 6-phosphate + D-Glyceraldehyde 3-phosphate <=> D-Erythrose 4-phosphate + D-Xylulose 5-phosphate. Reaction R01067 (tktA), as in step 1 of module M00007.
(8) D-Erythrose 4-phosphate + Glycerone phosphate <=> Sedoheptulose 1,7-bisphosphate. Sedoheptulose 1,7-bisphosphate <=> Glycerone phosphate + D-Erythrose 4-phosphate (R01829, EC 4.1.2.13). Catalysed by fructose-bisphosphate aldolase, class II: fba.
(9) From the product of step 7: D-Erythrose 4-phosphate + D-Fructose 6-phosphate <=> Sedoheptulose 7-phosphate + D-Glyceraldehyde 3-phosphate. Reaction R08575 (tal), as in step 2 of module M00007.
(10) From the product of step 8: Sedoheptulose 1,7-bisphosphate <=> Sedoheptulose 7-phosphate. Reaction R01845. No gene is listed for this step.
(11) Sedoheptulose 7-phosphate + D-Glyceraldehyde 3-phosphate <=> D-Ribose 5-phosphate + D-Xylulose 5-phosphate. Reaction R01641 (tktA), as in step 3 of module M00007.
(12) D-Ribose 5-phosphate <=> D-Ribulose 5-phosphate. Reaction R01056 (rpiB), as in step 5 of module M00007.
(13) From the product of step 11: D-Xylulose 5-phosphate <=> D-Ribulose 5-phosphate. Reaction R01529 (rpe), as in step 4 of module M00007.
(14) D-Ribulose 5-phosphate <=> D-Ribulose 1,5-bisphosphate. Reaction R01523. No gene is listed for this step.

Pentose phosphate pathway (Pentose phosphate cycle) (module M00004, partly present)
(1) beta-D-Glucose 6-phosphate <=> D-Glucono-1,5-lactone 6-phosphate. Reaction R02736 (unnamed protein product), as in step 1 of module M00008. Alternatively: beta-D-Glucose 6-phosphate + NAD+ <=> D-Glucono-1,5-lactone 6-phosphate + NADH + H+ (R10907, EC 1.1.1.363). Catalysed by glucose-6-phosphate 1-dehydrogenase: unnamed protein product.
(2) D-Glucono-1,5-lactone 6-phosphate <=> 6-Phospho-D-gluconate. Reaction R02035 (pgl), as in step 2 of module M00008.
(3) 6-Phospho-D-gluconate <=> D-Ribulose 5-phosphate. Reaction R01528 or R10221. No gene is listed for this step.
(4) D-Ribulose 5-phosphate <=> D-Xylulose 5-phosphate. Reaction R01529 (rpe), as in step 4 of module M00007.
(5) From the product of step 3: D-Ribulose 5-phosphate <=> D-Ribose 5-phosphate. Reaction R01056 (rpiB), as in step 5 of module M00007.
(6) D-Ribose 5-phosphate + D-Xylulose 5-phosphate <=> Sedoheptulose 7-phosphate + D-Glyceraldehyde 3-phosphate. Reaction R01641 (tktA), as in step 3 of module M00007.
(7) Sedoheptulose 7-phosphate + D-Glyceraldehyde 3-phosphate <=> D-Erythrose 4-phosphate + D-Fructose 6-phosphate. Reaction R08575 (tal), as in step 2 of module M00007.
(8) D-Erythrose 4-phosphate + D-Xylulose 5-phosphate <=> D-Fructose 6-phosphate + D-Glyceraldehyde 3-phosphate. Reaction R01067 (tktA), as in step 1 of module M00007.
(9) D-Fructose 6-phosphate <=> alpha-D-Glucose 6-phosphate. alpha-D-Glucose 6-phosphate <=> D-Fructose 6-phosphate (R13199, EC 5.3.1.9). Catalysed by glucose-6-phosphate isomerase: pgi (Hac_1346).
(10) alpha-D-Glucose 6-phosphate <=> beta-D-Glucose 6-phosphate (R02739, EC 5.3.1.9). Catalysed by glucose-6-phosphate isomerase: pgi.

Further reactions
  Acetyl-CoA <=> Malonyl-CoA. ATP + Acetyl-CoA + HCO3- <=> ADP + Orthophosphate + Malonyl-CoA (R00742, EC 6.4.1.2). Catalysed by acetyl-CoA carboxylase, biotin carboxylase subunit: accC (Hac_0497); acetyl-CoA carboxylase carboxyl transferase subunit alpha: accA (Hac_0778); acetyl-CoA carboxylase carboxyl transferase subunit beta: accD (Hac_1026); acetyl-CoA carboxylase biotin carboxyl carrier protein: accB (Hac_0496).
  Succinate <=> Fumarate. Quinone + Succinate <=> Hydroquinone + Fumarate (R02164, EC 1.3.5.1). Catalysed by succinate dehydrogenase flavoprotein subunit: frdA (Hac_0377); succinate dehydrogenase iron-sulfur subunit: frdB (Hac_0376); succinate dehydrogenase subunit C: frdC (Hac_0378).
  Fumarate <=> (S)-Malate. (S)-Malate <=> Fumarate + H2O (R01082, EC 4.2.1.2). Catalysed by fumarate hydratase, class II: fumC (Hac_0131).
  Acetoacetyl-CoA <=> Acetyl-CoA. 2 Acetyl-CoA <=> CoA + Acetoacetyl-CoA (R00238, EC 2.3.1.9). Catalysed by acetyl-CoA C-acetyltransferase: atoB (Hac_0958).
  2-Hydroxymuconate <=> gamma-Oxalocrotonate (R03966, EC 5.3.2.6). Catalysed by 4-oxalocrotonate tautomerase: Hac_1091, Hac_prophage_I_orf4 (Hac_1337).
  2-Hydroxy-5-methyl-cis,cis-muconate <=> 2-Oxo-5-methyl-cis-muconate (R05389, EC 5.3.2.6). Catalysed by 4-oxalocrotonate tautomerase: Hac_1091, Hac_prophage_I_orf4.
  Acetyl-CoA <=> Pyruvate. 2 Reduced ferredoxin + Acetyl-CoA + CO2 + 2 H+ <=> 2 Oxidized ferredoxin + Pyruvate + CoA (R01196, EC 1.2.7.1, 1.2.7.11). Catalysed by pyruvate ferredoxin oxidoreductase alpha subunit: porA (Hac_0431); pyruvate ferredoxin oxidoreductase beta subunit: porB (Hac_0430); pyruvate ferredoxin oxidoreductase delta subunit: porD (Hac_0432); 2-oxoglutarate/2-oxoacid ferredoxin oxidoreductase subunit alpha: oorA (Hac_1422); 2-oxoglutarate/2-oxoacid ferredoxin oxidoreductase subunit beta: oorB (Hac_1421).
  Acetyl-CoA <=> Pyruvate. Pyruvate + CoA + Oxidized flavodoxin <=> Acetyl-CoA + CO2 + Reduced flavodoxin (R10866, EC 1.2.8.1). Catalysed by pyruvate synthase (flavodoxin) subunit B: porB; pyruvate synthase (flavodoxin) subunit C: porG (Hac_0433); pyruvate synthase (flavodoxin) subunit D: porD.
  Pyruvate <=> Phosphoenolpyruvate. ATP + Pyruvate + H2O <=> AMP + Phosphoenolpyruvate + Orthophosphate (R00199, EC 2.7.9.2). Catalysed by pyruvate, water dikinase: ppsA (Hac_1459).
  Succinyl-CoA <=> 2-Oxoglutarate. 2 Reduced ferredoxin + Succinyl-CoA + CO2 + 2 H+ <=> 2 Oxidized ferredoxin + 2-Oxoglutarate + CoA (R01197, EC 1.2.7.11, 1.2.7.3). Catalysed by 2-oxoglutarate/2-oxoacid ferredoxin oxidoreductase subunit alpha: oorA; 2-oxoglutarate/2-oxoacid ferredoxin oxidoreductase subunit beta: oorB; 2-oxoglutarate ferredoxin oxidoreductase subunit delta: oorD (Hac_1423); 2-oxoglutarate ferredoxin oxidoreductase subunit gamma: oorC (Hac_1420).
  2-Oxoglutarate <=> Isocitrate. Isocitrate + NADP+ <=> 2-Oxoglutarate + CO2 + NADPH + H+ (R00267, EC 1.1.1.42). Catalysed by isocitrate dehydrogenase: icdA (Hac_0041).
  Isocitrate <=> cis-Aconitate. Isocitrate <=> cis-Aconitate + H2O (R01900, EC 4.2.1.3). Catalysed by aconitate hydratase 2 / 2-methylisocitrate dehydratase: acnB (Hac_0644).
  cis-Aconitate <=> Citrate. Citrate <=> cis-Aconitate + H2O (R01325, EC 4.2.1.3). Catalysed by aconitate hydratase 2 / 2-methylisocitrate dehydratase: acnB.
  Oxaloacetate + Acetyl-CoA <=> Citrate. Citrate + CoA <=> Acetyl-CoA + H2O + Oxaloacetate (R00351, EC 2.3.3.1). Catalysed by citrate synthase: gltA (Hac_0040).
  Isocitrate <=> Oxalosuccinate. Isocitrate + NADP+ <=> Oxalosuccinate + NADPH + H+ (R01899, EC 1.1.1.42). Catalysed by isocitrate dehydrogenase: icdA.
  Oxalosuccinate <=> 2-Oxoglutarate. Oxalosuccinate <=> 2-Oxoglutarate + CO2 (R00268, EC 1.1.1.42). Catalysed by isocitrate dehydrogenase: icdA.
  2-Oxoglutarate <=> L-Glutamate. L-Glutamate + NADP+ + H2O <=> 2-Oxoglutarate + Ammonia + NADPH + H+ (R00248, EC 1.4.1.4). Catalysed by glutamate dehydrogenase (NADP+): gdhA (Hac_0475).
  Glycine <=> L-Serine. 5,10-Methylenetetrahydrofolate + Glycine + H2O <=> Tetrahydrofolate + L-Serine (R00945, EC 2.1.2.1). Catalysed by glycine hydroxymethyltransferase: glyA (Hac_0369).
  2-Phospho-D-glycerate <=> Phosphoenolpyruvate. 2-Phospho-D-glycerate <=> Phosphoenolpyruvate + H2O (R00658, EC 4.2.1.11). Catalysed by enolase 1/2/3: eno (Hac_0337).
  Acetate <=> Acetyl-CoA. ATP + Acetate + CoA <=> AMP + Diphosphate + Acetyl-CoA (R00235, EC 6.2.1.1). Catalysed by acetyl-CoA synthetase: acoE (Hac_1156).
  10-Formyltetrahydrofolate <=> 5,10-Methenyltetrahydrofolate. 5,10-Methenyltetrahydrofolate + H2O <=> 10-Formyltetrahydrofolate + H+ (R01655, EC 3.5.4.9). Catalysed by methylenetetrahydrofolate dehydrogenase (NADP+) / methenyltetrahydrofolate cyclohydrolase: folD (Hac_1435).
  5,10-Methenyltetrahydrofolate <=> 5,10-Methylenetetrahydrofolate. 5,10-Methylenetetrahydrofolate + NADP+ <=> 5,10-Methenyltetrahydrofolate + NADPH (R01220, EC 1.5.1.5). Catalysed by methylenetetrahydrofolate dehydrogenase (NADP+) / methenyltetrahydrofolate cyclohydrolase: folD.
  L-Aspartate <=> 4-Phospho-L-aspartate. ATP + L-Aspartate <=> ADP + 4-Phospho-L-aspartate (R00480, EC 2.7.2.4). Catalysed by aspartate kinase: lysC (Hac_1646).
  4-Phospho-L-aspartate <=> L-Aspartate 4-semialdehyde. L-Aspartate 4-semialdehyde + Orthophosphate + NADP+ <=> 4-Phospho-L-aspartate + NADPH + H+ (R02291, EC 1.2.1.11). Catalysed by aspartate-semialdehyde dehydrogenase: asd (Hac_1565).
  (Z)-But-2-ene-1,2,3-tricarboxylate <=> (2S,3R)-3-Hydroxybutane-1,2,3-tricarboxylate. (2S,3R)-3-Hydroxybutane-1,2,3-tricarboxylate <=> (Z)-But-2-ene-1,2,3-tricarboxylate + H2O (R04425, EC 4.2.1.99). Catalysed by aconitate hydratase 2 / 2-methylisocitrate dehydratase: acnB.
  (S)-Malate <=> Oxaloacetate. (S)-Malate + Quinone <=> Oxaloacetate + Hydroquinone (R00361, EC 1.1.5.4). Catalysed by malate dehydrogenase (quinone): Hac_1519.
  Glycolate <=> Glyoxylate. Glycolate + Oxygen <=> Glyoxylate + Hydrogen peroxide (R00475, EC 1.1.3.15). Catalysed by glycolate dehydrogenase FAD-linked subunit: glcD (Hac_0898).
  Glycolate <=> Glyoxylate. Glycolate + Acceptor <=> Glyoxylate + Reduced acceptor (R00476, EC 1.1.99.14). Catalysed by glycolate dehydrogenase FAD-linked subunit: glcD.
  L-Glutamate <=> L-Glutamyl-tRNA(Glu). tRNA(Glu) + L-Glutamate + ATP <=> L-Glutamyl-tRNA(Glu) + Diphosphate + AMP (R05578, EC 6.1.1.17). Catalysed by glutamyl-tRNA synthetase: gltRS (Hac_1093).
  L-Glutamyl-tRNA(Glu) <=> (S)-4-Amino-5-oxopentanoate. L-Glutamyl-tRNA(Glu) + NADPH + H+ <=> (S)-4-Amino-5-oxopentanoate + tRNA(Glu) + NADP+ (R04109, EC 1.2.1.70). Catalysed by glutamyl-tRNA reductase: hemA (Hac_1379).
  (S)-4-Amino-5-oxopentanoate <=> 5-Aminolevulinate. 5-Aminolevulinate <=> (S)-4-Amino-5-oxopentanoate (R02272, EC 5.4.3.8). Catalysed by glutamate-1-semialdehyde 2,1-aminomutase: hemL (Hac_1022).
  5-Aminolevulinate <=> Porphobilinogen. 2 5-Aminolevulinate <=> Porphobilinogen + 2 H2O (R00036, EC 4.2.1.24). Catalysed by porphobilinogen synthase: hemB (Hac_0345).
  Porphobilinogen <=> Hydroxymethylbilane. 4 Porphobilinogen + H2O <=> Hydroxymethylbilane + 4 Ammonia (R00084, EC 2.5.1.61). Catalysed by hydroxymethylbilane synthase: hemC (Hac_1381).
  Hydroxymethylbilane <=> Uroporphyrinogen III. Hydroxymethylbilane <=> Uroporphyrinogen III + H2O (R03165, EC 4.2.1.75). Catalysed by uroporphyrinogen-III synthase: hemD (Hac_1600).
  3-Phospho-D-glycerate <=> 3-Phosphonooxypyruvate. 3-Phospho-D-glycerate + NAD+ <=> 3-Phosphonooxypyruvate + NADH + H+ (R01513, EC 1.1.1.95). Catalysed by D-3-phosphoglycerate dehydrogenase / 2-oxoglutarate reductase: serA (Hac_0455).
  D-Ribose 5-phosphate <=> 5-Phospho-alpha-D-ribose 1-diphosphate. ATP + D-Ribose 5-phosphate <=> AMP + 5-Phospho-alpha-D-ribose 1-diphosphate (R01049, EC 2.7.6.1). Catalysed by ribose-phosphate pyrophosphokinase: prsA (Hac_0677).
  L-Serine <=> O-Acetyl-L-serine. L-Serine + Acetyl-CoA <=> O-Acetyl-L-serine + CoA (R00586, EC 2.3.1.30). Catalysed by serine O-acetyltransferase: cysE (Hac_0304).
  Hydrogen sulfide + O-Acetyl-L-serine <=> Acetate + L-Cysteine. O-Acetyl-L-serine + Hydrogen sulfide <=> L-Cysteine + Acetate (R00897, EC 2.5.1.47). Catalysed by cysteine synthase: cysK (Hac_1465).
  L-Serine <=> 5,10-Methylenetetrahydromethanopterin. L-Serine + 5,6,7,8-Tetrahydromethanopterin <=> 5,10-Methylenetetrahydromethanopterin + Glycine + H2O (R09099, EC 2.1.2.1). Catalysed by glycine hydroxymethyltransferase: glyA.
  2-Phospho-D-glycerate <=> 3-Phospho-D-glycerate (R01518, EC 5.4.2.12). Catalysed by 2,3-bisphosphoglycerate-independent phosphoglycerate mutase: pgm (Hac_1059).
  alpha-D-Glucose 6-phosphate <=> beta-D-Fructose 6-phosphate (R02740, EC 5.3.1.9). Catalysed by glucose-6-phosphate isomerase: pgi.
  4-Hydroxybenzoate <=> Phenol. 4-Hydroxybenzoate <=> Phenol + CO2 (R01238, EC 4.1.1.61). Catalysed by flavin prenyltransferase: ubiD (Hac_1736).
  L-Aspartate 4-semialdehyde <=> (2S,4S)-4-Hydroxy-2,3,4,5-tetrahydrodipicolinate. L-Aspartate 4-semialdehyde + Pyruvate <=> (2S,4S)-4-Hydroxy-2,3,4,5-tetrahydrodipicolinate + H2O (R10147, EC 4.3.3.7). Catalysed by 4-hydroxy-tetrahydrodipicolinate synthase: dapA (Hac_1117).
  Urea <=> HCO3- + Ammonia. Urea + 2 H2O <=> HCO3- + 2 Ammonia (R13420, EC 3.5.1.5). Catalysed by urease subunit alpha: ureC (Hac_0447), ureC (Hac_1533); urease subunit gamma/beta: ureAB (Hac_0448), ureA (Hac_1532).
  Ammonia <=> L-Glutamine. ATP + L-Glutamate + Ammonia <=> ADP + Orthophosphate + L-Glutamine (R00253, EC 6.3.1.2). Catalysed by glutamine synthetase: glnA (Hac_0878).
  Acrylic acid <=> Acrylamide. Acrylic acid + Ammonia <=> Acrylamide + H2O (R05551, EC 3.5.1.4). Catalysed by amidase: aimE (Hac_0554).
  D-Glucose 1-phosphate <=> UDP-glucose. UTP + D-Glucose 1-phosphate <=> Diphosphate + UDP-glucose (R00289, EC 2.7.7.9). Catalysed by UTP--glucose-1-phosphate uridylyltransferase: galU (Hac_1068).
  O-Phospho-L-serine <=> L-Serine. O-Phospho-L-serine + H2O <=> L-Serine + Orthophosphate (R00582, EC 3.1.3.3). Catalysed by phosphoserine phosphatase: serB (Hac_0485), serB (Hac_1062).
  Ethanol <=> Acetaldehyde. Ethanol + NADP+ <=> Acetaldehyde + NADPH + H+ (R00746, EC 1.1.1.2). Catalysed by alcohol dehydrogenase (NADP+): adhA (Hac_0437).
  D-Fructose 1-phosphate <=> Glycerone phosphate. D-Fructose 1-phosphate <=> Glycerone phosphate + D-Glyceraldehyde (R02568, EC 4.1.2.13). Catalysed by fructose-bisphosphate aldolase, class II: fba.
  beta-D-Glucose <=> beta-D-Glucose 6-phosphate. ATP + beta-D-Glucose <=> ADP + beta-D-Glucose 6-phosphate (R01600, EC 2.7.1.2). Catalysed by glucokinase: glk (Hac_0439).
  alpha-D-Glucose <=> alpha-D-Glucose 6-phosphate. ATP + alpha-D-Glucose <=> ADP + alpha-D-Glucose 6-phosphate (R01786, EC 2.7.1.2). Catalysed by glucokinase: glk.
  D-Glucose 1-phosphate <=> alpha-D-Glucose 6-phosphate (R00959, EC 5.4.2.2). Catalysed by phosphomannomutase / phosphoglucomutase: algC (Hac_0209).
  L-Homoserine <=> O-Phospho-L-homoserine. ATP + L-Homoserine <=> ADP + O-Phospho-L-homoserine (R01771, EC 2.7.1.39). Catalysed by homoserine kinase: thrB (Hac_1161).
  O-Phospho-L-homoserine <=> L-Threonine. O-Phospho-L-homoserine + H2O <=> L-Threonine + Orthophosphate (R01466, EC 4.2.3.1). Catalysed by threonine synthase: thrC (Hac_1479).
  L-Homoserine <=> L-Aspartate 4-semialdehyde. L-Homoserine + NAD+ <=> L-Aspartate 4-semialdehyde + NADH + H+ (R01773, EC 1.1.1.3). Catalysed by homoserine dehydrogenase: hom (Hac_0726).
  L-Homoserine <=> L-Aspartate 4-semialdehyde. L-Homoserine + NADP+ <=> L-Aspartate 4-semialdehyde + NADPH + H+ (R01775, EC 1.1.1.3). Catalysed by homoserine dehydrogenase: hom.
  N-Succinyl-LL-2,6-diaminoheptanedioate <=> LL-2,6-Diaminoheptanedioate. N-Succinyl-LL-2,6-diaminoheptanedioate + H2O <=> Succinate + LL-2,6-Diaminoheptanedioate (R02734, EC 3.5.1.18). Catalysed by succinyl-diaminopimelate desuccinylase: dapE (Hac_1507).
  LL-2,6-Diaminoheptanedioate <=> meso-2,6-Diaminoheptanedioate (R02735, EC 5.1.1.7). Catalysed by diaminopimelate epimerase: dapF (Hac_0786).
  meso-2,6-Diaminoheptanedioate <=> L-Lysine. meso-2,6-Diaminoheptanedioate <=> L-Lysine + CO2 (R00451, EC 4.1.1.20). Catalysed by diaminopimelate decarboxylase: lysA (Hac_0550).
  L-Fuculose 1-phosphate <=> (S)-Lactaldehyde + Glycerone phosphate. L-Fuculose 1-phosphate <=> Glycerone phosphate + (S)-Lactaldehyde (R02262, EC 4.1.2.17). Catalysed by L-fuculose-phosphate aldolase: Hac_1471.
  D-Allose 6-phosphate <=> D-Allulose 6-phosphate (R09030, EC 5.3.1.6). Catalysed by ribose 5-phosphate isomerase B: rpiB.
  2,3,4,5-Tetrahydrodipicolinate <=> (2S,4S)-4-Hydroxy-2,3,4,5-tetrahydrodipicolinate. 2,3,4,5-Tetrahydrodipicolinate + NAD+ + H2O <=> (2S,4S)-4-Hydroxy-2,3,4,5-tetrahydrodipicolinate + NADH + H+ (R04198, EC 1.17.1.8). Catalysed by 4-hydroxy-tetrahydrodipicolinate reductase: dapB (Hac_0897).
  2,3,4,5-Tetrahydrodipicolinate <=> (2S,4S)-4-Hydroxy-2,3,4,5-tetrahydrodipicolinate. 2,3,4,5-Tetrahydrodipicolinate + NADP+ + H2O <=> (2S,4S)-4-Hydroxy-2,3,4,5-tetrahydrodipicolinate + NADPH + H+ (R04199, EC 1.17.1.8). Catalysed by 4-hydroxy-tetrahydrodipicolinate reductase: dapB.
  2,3,4,5-Tetrahydrodipicolinate <=> N-Succinyl-2-L-amino-6-oxoheptanedioate. Succinyl-CoA + 2,3,4,5-Tetrahydrodipicolinate + H2O <=> CoA + N-Succinyl-2-L-amino-6-oxoheptanedioate (R04365, EC 2.3.1.117). Catalysed by 2,3,4,5-tetrahydropyridine-2,6-dicarboxylate N-succinyltransferase: dapD (Hac_0734).
  2-Phenylacetamide <=> Phenylacetic acid. 2-Phenylacetamide + H2O <=> Phenylacetic acid + Ammonia (R02540, EC 3.5.1.4). Catalysed by amidase: aimE.
  Benzamide <=> Benzoate. Benzamide + H2O <=> Benzoate + Ammonia (R05590, EC 3.5.1.4). Catalysed by amidase: aimE.
  2,4-Diamino-6-nitrotoluene <=> 2,4-Diamino-6-hydroxylaminotoluene (R08034, EC 1.2.7.1). Catalysed by pyruvate ferredoxin oxidoreductase alpha subunit: porA; pyruvate ferredoxin oxidoreductase beta subunit: porB; pyruvate ferredoxin oxidoreductase delta subunit: porD.

Modules complete in this genome
  Pentose phosphate pathway, non-oxidative phase, fructose-6P => ribose-5P (M00007)
  Entner-Doudoroff pathway, glucose-6P => glyceraldehyde-3P + pyruvate (M00008)
  Phosphate acetyltransferase-acetate kinase pathway, acetyl-CoA => acetate (M00579)

Related pathways
  Glycolysis / Gluconeogenesis; Citrate cycle (TCA cycle); Pentose phosphate pathway; Pentose and glucuronate interconversions; Fructose and mannose metabolism; Purine metabolism; Glycine, serine and threonine metabolism; Lysine biosynthesis; Phenylalanine metabolism; Benzoate degradation; Pyruvate metabolism; Aminobenzoate degradation; Glyoxylate and dicarboxylate metabolism; Styrene degradation; Methane metabolism; Carbon fixation by Calvin cycle; Other carbon fixation pathways; Vitamin B6 metabolism; Nicotinate and nicotinamide metabolism; Nitrogen metabolism; Sulfur metabolism
